Triacylglycerol Degradation TG(18:0/22:1(13Z)/22:0) (SMP0012754, PW013617)

Organism: Arabidopsis thaliana
Category: Metabolite Pathway / Metabolic

Description:
In higher plants, the primary seed storage reserve is triacylglycerol rather than carbohydrates. Thus, triacylglycerol degradation is an important pathway from which plants obtain energy for growth. First, triacylglycerol lipase, an enzyme localized to the oil body (storage vacuole) membrane, catalyzes the conversion of a triglyceride into a 1,2-diglyceride. Second, the predicted enzyme diglyceride lipase (coloured orange in the image) is theorized to catalyze the conversion of a 1,2-diglyceride iinto a 2-acylglycerol. Third, a 2-acylglycerol is spontaneously converted into a 1-monoglyceride. Fourth, acylhydrolase catalyzes the conversion of a 1-monoglyceride into glycerol. Fifth, glycerol kinase catalyzes the conversion of glycerol into glycerol 3-phosphate. Sixth, glycerol-3-phosphate dehydrogenase (coloured dark green in the image), localized to the mitochondrial inner membrane, catalyzes the conversion of glycerol 3-phosphate into glycerone phosphate.

Steps:
1. Water + TG(18:0/22:1(13Z)/22:0) => DG(18:0/22:1(13Z)/0:0) + Hydrogen Ion + Behenic acid; catalysed by triacylglycerol lipase (SDP1); EC 3.1.1.3
2. DG(18:0/22:1(13Z)/0:0) + Water => MG(0:0/22:1(13Z)/0:0) + Stearic acid + Hydrogen Ion; catalysed by diglyceride lipase (?); EC 3.1.1.34/3.1.1.79
3. MG(0:0/22:1(13Z)/0:0) => MG(22:1(13Z)/0:0/0:0); spontaneous
4. Water + MG(22:1(13Z)/0:0/0:0) => Glycerol + Hydrogen Ion + Erucic acid; catalysed by acylhydrolase (DSEL); EC 3.1.1.23
5. Glycerol + Adenosine triphosphate <=> Adenosine diphosphate + Hydrogen Ion + Glycerol 3-phosphate; catalysed by glycerol kinase (NHO1); EC 2.7.1.30
6. Transport: Glycerol 3-phosphate [Cytosol] => Glycerol 3-phosphate [Mitochondrial Inner Membrane]; transporter: glycerol 3-phosphate transporter (?)
7. Glycerol 3-phosphate + an electron-transfer quinone => Glycerone phosphate + electron-transfer quinol; catalysed by glycerol-3-phosphate dehydrogenase (SDP6); EC 1.1.5.3

Linked pathways:
diacylglycerol and triacylglycerol biosynthesis via TG(18:0/22:1(13Z)/22:0)

Proteins:
glycerol kinase (NHO1, Q9M8L4); acylhydrolase (DSEL, O49523); glycerol 3-phosphate transporter (?, Z0Z000); glycerol-3-phosphate dehydrogenase (SDP6, Q9SS48); diglyceride lipase (?, Z0Z000); triacylglycerol lipase (SDP1, Q9LZA6)

Metabolites:
Adenosine diphosphate; Adenosine triphosphate; Behenic acid; DG(18:0/22:1(13Z)/0:0); Erucic acid; Glycerol; Glycerol 3-phosphate; Glycerone phosphate; Hydrogen Ion; MG(0:0/22:1(13Z)/0:0); MG(22:1(13Z)/0:0/0:0); Stearic acid; TG(18:0/22:1(13Z)/22:0); Water; an electron-transfer quinone; electron-transfer quinol

References:
PMID 22303259, PMID 21477884, PMID 14756771, PMID 12586344, PMID 11130712, PMID 27862469, PMID 11130713